SRR9206274.asm1 (Gibbons-Lab/2021_microbiome_course_data), a genome-scale metabolic model of an organism or community that the file does not name: subsystems with one or two reactions
The model file names no subsystems; reactions are grouped by the subsystem or pathway that their identifiers have in BiGG, VMH, KEGG or MetaCyc, so a group may be only a fragment of its pathway.

- (R)-Propane-1,2-diol → H2O + Propanal in the cytosol. R Propane 1 2 diol dehydratase, no gene assigned.
Subsystem: 1 2 Propanediol Catabolism

- H+ + L-Lactaldehyde + NADPH ⇌ 1,3-Propanediol + NADP+ in the cytosol. 1,3-propanediol dehydrogenase, encoded by k141_113_69.
Subsystem: Alternate Carbon

- 2-Dehydropantoate ⇌ 3-Methyl-2-oxobutanoate + Formaldehyde in the cytosol. 2-dehydropantoate formaldehyde-lyase (3-methyl-2-oxobutanoate-forming) (EC 2.1.2.11, 4.1.2.12), encoded by k141_108_10.
- Beta-Alanine + ATP + (R)-Pantoate → AMP + H+ + (R)-Pantothenate + Diphosphate in the cytosol. Pantoate---beta-alanine ligase (EC 6.3.2.1), encoded by k141_36_100.
Subsystem: Pantothenate and CoA biosynthesis

- 2-Oxoglutarate + H+ + Isochorismate ⇌ 2-Succinyl-6-hydroxy-2,4-cyclohexadiene-1-carboxylate + CO2 + Pyruvate in the cytosol. 2 succinyl 6 hydroxy 2 4 cyclohexadiene 1 carboxylate synthase (EC 2.2.1.9, 2.5.1.64, 4.1.1.71, 4.1.3.-, 4.2.99.20), encoded by k141_48_107.
- All-trans-Heptaprenyl diphosphate + Isopentenyl diphosphate → All-trans-Octaprenyl diphosphate + Diphosphate in the cytosol. R05611, encoded by k141_14_17.
Subsystem: Ubiquinone and other terpenoid-quinone biosynthesis

- Alpha-L-Arabinan (3 subunits) + 2 H2O → 3 L-Arabinose in the extracellular space. Alpha-N-arabinofuranosidase, encoded by k141_133_233.
- L-Arabinose + H+ + NADPH → L Arabinitol + NADP+ in the cytosol. Arabinose reductase (EC 1.1.1.2, 1.1.1.21), encoded by k141_31_141 or k141_38_14 or k141_64_21.
Subsystem: Pentose and glucuronate interconversions

- 2-(alpha-Hydroxyethyl)thiamine diphosphate + Pyruvate → (S)-2-Acetolactate + Thiamine diphosphate in the cytosol. Acetolactate synthase (step 2), encoded by k141_131_230 or k141_83_69.
Subsystem: Amino acid metabolism: Valine, Leucine and Isoleucine biosynthesis

- R Acetoin + CoA + NAD+ → Acetaldehyde + Acetyl-CoA + H+ + NADH in the cytosol. Acetoin dehydrogenase, encoded by k141_83_66 and k141_83_69.
Subsystem: Alternate Carbon, Butanediol Metabolism

- Adenosyl cobinamide + H2O ⇌ Adenosyl-cobyric acid + 1-Aminopropan-2-ol in the cytosol. MNXR85327 (EC 3.5.1.90), encoded by k141_64_6.
Subsystem: Vitamins & Cofactor Biosynthesis

- 2-Aminoethylphosphonate + Pyruvate → Phosphonoacetaldehyde + L-Alanine + H+ in the cytosol. 2 aminoethylphosphonate pyruvate transaminase (EC 2.6.1.37), encoded by k141_131_166 or (k141_131_166 and k141_72_3).
- Phosphonoacetaldehyde + H2O → Acetaldehyde + Phosphate in the cytosol. Phosphonoacetaldehyde hydrolase (EC 3.11.1.1), encoded by k141_131_166 or k141_131_167 or k141_131_280.
Subsystem: aminophosphonate metabolism

- 2-Aminoethylphosphonate + Pyruvate ⇌ L-Alanine + Phosphonoacetaldehyde + H+ in the cytosol. 2 aminoethylphosphonate pyruvate transaminase, encoded by k141_131_166.
- H2O + Phosphonoacetaldehyde → Acetaldehyde + Phosphate in the cytosol. Phosphonoacetaldehyde hydrolase, encoded by k141_131_167.
Subsystem: Phosphonate and phosphinate metabolism

- 5-amino-1-(5-phospho-D-ribosyl)imidazole + H2O → 4-Amino-5-hydroxymethyl-2-methylpyrimidine + Glycolaldehyde + 0.5 O2 + Phosphate in the cytosol. 4 amino 5 hydroxymethyl 2 methylpyrimidine synthetase, encoded by k141_132_127.
- Dethiobiotin + 2 Sulfur → Biotin + Hydrogen sulfide in the cytosol. Biotin synthase (EC 2.8.1.6), encoded by k141_83_52.
Subsystem: Coenzymes and prosthetic groups

- O Acetyl L homoserine + Hydrogen sulfide → Acetate + L-Homocysteine + H+ in the cytosol. O-aceytlhomoserine thiol lyase, encoded by k141_48_72.
Subsystem: Amino acid metabolism: Cysteine and Methionine metabolism

- 5-amino-1-(5-phospho-D-ribosyl)imidazole + ATP + CO2 + H2O → 5-amino-1-(5-phospho-D-ribosyl)imidazole-4-carboxylate + ADP + 2 H+ + Phosphate in the cytosol. Phosphoribosylaminoimidazole carboxylase  ATP dependent, encoded by k141_109_30.
- ATP + Glycine + 5-Phospho-beta-D-ribosylamine ⇌ ADP + N1-(5-Phospho-D-ribosyl)glycinamide + H+ + Phosphate in the cytosol. Phosphoribosylamine---glycine ligase (EC 6.3.4.13), encoded by k141_14_25.
Subsystem: Purine metabolism (De novo)

- 5-amino-1-(5-phospho-D-ribosyl)imidazole + CO2 ⇌ 5-amino-1-(5-phospho-D-ribosyl)imidazole-4-carboxylate + H+ in the cytosol. Phosphoribosylaminoimidazole carboxylase (EC 4.1.1.21), encoded by k141_109_30 or (k141_108_17 and k141_109_30).
Subsystem: IMP Biosynthesis

- D-Glyceraldehyde + H+ + NADPH ⇌ Glycerol + NADP+ in the cytosol. Alcohol dehydrogenase  glycerol  NADP (EC 1.1.1.2, 1.1.1.21, 1.1.1.372, 1.1.1.72), encoded by k141_31_141 or k141_31_161 or k141_38_14 or k141_40_21 or k141_64_21.
Subsystem: Glycerolipid metabolism

- 2-Demethylmenaquinone 8 + S-Adenosyl-L-methionine + H+ → S-Adenosyl-L-homocysteine + Menaquinol 8 in the cytosol. S-adenosylmethione:2-demthylmenaquinone methyltransferase (menaquinone 8), encoded by k141_38_91.
Subsystem: Ubiquinone Biosynthesis

- L-Carnosine + H2O → Beta-Alanine + L-Histidine in the cytosol. Nalpha-(beta-alanyl)-L-histidine hydrolase IR, encoded by k141_133_54.
- Beta-Alanine + Pyruvate ⇌ L-Alanine + Malonate semialdehyde in the cytosol. B alanine pyruvate aminotransferase (EC 2.6.1.18), encoded by k141_83_52.
Subsystem: beta-Alanine metabolism

- Adenosine 5'-phosphosulfate + Reduced thioredoxin → AMP + 2 H+ + Sulfite + Oxidized thioredoxin in the cytosol. Adenosine 5'-phosphosulfate reductase; (EC 1.8.4.10), encoded by k141_133_121 or k141_33_98.
- Methanethiol + 3 H2O + 3 NADP+ ⇌ 4 H+ + Methanesulfonate + 3 NADPH in the cytosol. Metanesulfonate reductase  NADPH2 (EC 1.8.2.2), no gene assigned.
Subsystem: Sulfur metabolism

- L-Arginine [extracellular space] + Ornithine [cytosol] ⇌ L-Arginine [cytosol] + Ornithine [extracellular space]. Arginine/ornithine antiporter, encoded by k141_56_14.
Subsystem: ARG transport

- L-Aspartate + H+ → L-Alanine + CO2 in the cytosol. Aspartate 4-decarboxylase (EC 4.1.1.12), encoded by k141_39_9.
Subsystem: Alanine, aspartate and glutamate metabolism

- Cellobiose + H2O → 2 D-Glucose in the periplasm. Beta glucosidase  periplasmic, encoded by k141_109_38.
Subsystem: Cell Envelope Biosynthesis, Cellulose Metabolism

- 3-Ureidoisobutyrate + H2O + 2 H+ → L-3-Amino-isobutanoate + CO2 + Ammonium in the cytosol. Beta ureidopropionase, no gene assigned.
Subsystem: Alternate Carbon and Nitrogen source, Nucleotide Metabolism

- 2 Hydrogen peroxide → 2 H2O + O2 in the cytosol. Catalase (EC 1.11.1.21, 1.11.1.6), encoded by k141_48_169.
- 2 H+ + 2 Superoxide anion → Hydrogen peroxide + O2 in the cytosol. Superoxide dismutase (EC 1.15.1.1), encoded by k141_132_123.
Subsystem: ROS Detoxification

- Choline + NAD+ → Betaine aldehyde + H+ + NADH in the cytosol. Choline dehydrogenase (EC 1.1.1.1), encoded by k141_40_21.
Subsystem: Other Amino Acid Metabolism

- Choline + FAD → Betaine aldehyde + FADH2 in the cytosol. Choline dehydrogenase  FAD dependent (EC 1.1.99.1), encoded by k141_40_21.
Subsystem: Other function

- Choline sulfate + H2O → Choline + H+ + Sulfate in the cytosol. CHOLINE-SULFATASE-RXN (EC 3.1.6.6), encoded by k141_11_8.
Subsystem: Alternate Carbon and Nitrogen source, Amines and Polyamines Metabolism

- FAD + H2O + D-Methionine → 2-keto-4-methylthiobutyrate + FADH2 + Ammonium in the cytosol. D Amino acid dehydrogenase  D met, no gene assigned.
Subsystem: Alternate Carbon and Nitrogen source, D Amino acids Metabolism

- NADH + Orotate + H+ → (S)-Dihydroorotate + NAD+ in the cytosol. Dihydoorotic acid dehydrogenase (EC 1.3.1.14), encoded by k141_132_26.
Subsystem: Pyrimidine Biosynthesis

- 2,5-diketo-D-gluconate + H+ + NADPH → 2-Dehydro-D-gluconate + NADP+ in the cytosol. 2 5 diketo D gluconate reductase, no gene assigned.
Subsystem: Alternate Carbon, Ascorbate and Aldarate Metabolism

- 2,3-diketo-5-methylthio-1-phosphopentane + H2O → 1,2-Dihydroxy-5-(methylthio)pent-1-en-3-one + Phosphate in the cytosol. Enolase-phosphatase E1 (EC 3.1.3.77), no gene assigned.
Subsystem: Methionine Salvage

- FADH2 + Menaquinone 8 → FAD + Menaquinol 8 in the cytosol. Menaquinone:FAD oxidoreductase, encoded by k141_119_27 or (k141_119_26 and k141_119_27).
Subsystem: Energy Metabolism

- Oxidized ferredoxin + Hydrogen → Reduced ferredoxin + 2 H+ in the cytosol. FNRR3, encoded by k141_131_335.
- H+ + NADPH + Succinyl-CoA ⇌ CoA + NADP+ + Succinic semialdehyde in the cytosol. Succinyl-coA reductase (NADPH) (EC 1.2.1.76), no gene assigned.
Subsystem: Oxidoreduction of electron transfer metabolites

- Farnesyl diphosphate + Isopentenyl diphosphate → Geranylgeranyl diphosphate + Diphosphate in the cytosol. Farnesyltranstransferase (EC 2.5.1.29), encoded by k141_131_213 or k141_14_17 or k141_40_247.
Subsystem: Cholesterol metabolism

- Adenosyl cobinamide + GTP ⇌ Adenosyl cobinamide phosphate + GDP + H+ in the cytosol. GDOCBIK, encoded by k141_132_64.
Subsystem: Vitamin B12 and protoheme metabolism

- Beta-1,3/1,4-glucan (Barley, n=4, Glc beta1->3,4 Glc) + 3 H2O → 4 D-Glucose in the cytosol. Glucan hydrolysis by beta-1,4- and beta-1,3 glucosidase, encoded by k141_131_287 or k141_38_23.
- Beta-1,3/1,4-glucan (Barley, n=6, Glc beta1->3,4 Glc) + 5 H2O → 6 D-Glucose in the cytosol. Glucan hydrolysis by beta-1,4- and beta-1,3 glucosidase, encoded by k141_131_287 or k141_38_23.
Subsystem: Glucan Metabolism

- 4-Aminobutanoate [cytosol] + L-Glutamate [extracellular space] ⇌ 4-Aminobutanoate [extracellular space] + L-Glutamate [cytosol]. 4-aminobutyrate/glutamate antiport, encoded by k141_40_266.
Subsystem: Putative Transporters

- Glyoxylate + H+ + NADH + Ammonium → Glycine + H2O + NAD+ in the cytosol. Gylcine dehydrogenase (deamidating), encoded by k141_48_4.
Subsystem: Photorespiration/Glyoxylate Degredation

- (R)-S-Lactoylglutathione ⇌ Reduced glutathione + Methylglyoxal in the cytosol. Glyoxalase I; Ni-dependent (EC 4.4.1.5), encoded by k141_48_28.
- D-Fructose 6-phosphate + Phosphate → Acetyl phosphate + D-Erythrose 4-phosphate + H2O in the cytosol. Phosphoketolase (fructose-6-phosphate utilizing), no gene assigned.
Subsystem: Calvin cycle/Pentose phosphate pathway

- 2 Reduced glutathione + Hydrogen peroxide → Oxidized glutathione + 2 H2O in the extracellular space. Glutathione peroxidase (EC 1.11.1.9), encoded by k141_131_329.
- 2 Reduced glutathione + Hydrogen peroxide → Oxidized glutathione + 2 H2O in the cytosol. Glutathione peridoxase (EC 1.11.1.9), encoded by k141_131_329 or k141_48_156 or k141_99_27.
Subsystem: Glutathione metabolism

- 2 H+ + Hydroxylamine + NADH ⇌ H2O + NAD+ + Ammonium in the cytosol. Hydroxylamine reductase (EC 1.7.1.10, 1.7.99.1), encoded by k141_31_215.
- Nitrate + Reduced thioredoxin → H2O + Nitrite + Oxidized thioredoxin in the cytosol. NTRARz, encoded by k141_99_27.
Subsystem: Nitrite metabolism

- All trans Hexaprenyl diphosphate + Isopentenyl diphosphate → All-trans-Heptaprenyl diphosphate + Diphosphate in the cytosol. Trans-hexaprenyltranstransferase (EC 2.5.1.-), encoded by k141_14_17.
Subsystem: Teichoic acid biosynthesis

- Mercaptopyruvate + Sulfite → Pyruvate + Thiosulfate in the cytosol. 3-Mercaptopyruvate:Cyanide Sulfurtransferase, no gene assigned.
Subsystem: Sulfite metabolism

- Isocitrate + NAD+ ⇌ 2-Oxoglutarate + CO2 + NADH in the cytosol. Isocitrate dehydrogenase (NAD) (EC 1.1.1.286, 1.1.1.41), encoded by k141_131_222.
Subsystem: Citrate cycle (TCA cycle)

- (S)-3-Methyl-2-oxopentanoate + L-Glutamate ⇌ 2-Oxoglutarate + L-Isoleucine in the cytosol. Branched-chain-amino-acid transaminase, encoded by k141_136_128.
- 3-Methyl-2-oxobutanoate + CoA + Oxidized ferredoxin → CO2 + Reduced ferredoxin + H+ + Isobutyryl-CoA in the cytosol. VOR2bE, encoded by k141_83_85.
Subsystem: Stickland Reaction

- Acetyl-CoA + 20 H+ + 7 Malonyl CoA + 14 NADPH → 7 CO2 + 8 CoA + 6 H2O + Hexadecanoate (n-C16:0) + 14 NADP+ in the cytosol. B-ketoacyl synthetase (palmitate, n-C16:0) (EC 2.3.1.41, 2.3.1.85), encoded by (k141_110_17 and k141_115_3) or (k141_110_17 and k141_125_17 and k141_99_19) or (k141_110_17 and k141_115_3 and k141_125_17 and k141_38_81 and k141_99_19).
Subsystem: Fatty acid elongation

- H+ [extracellular space] + Potassium [cytosol] → H+ [cytosol] + Potassium [extracellular space]. Potassium transport out via proton antiport, encoded by k141_38_41.
- Zinc [extracellular space] → Zinc [cytosol]. Cation Diffusion Facilitator (Cdf) Tcdb:2.A.4.2.3, encoded by k141_131_55 or k141_18_56 or k141_40_52 or k141_48_150.
Subsystem: Channel-type facilitator

- D-Lactate + Menaquinone 6 → Menaquinol 6 + Pyruvate in the cytosol. LDH D1, encoded by k141_40_174.
- 3 H+ [cytosol] + Menaquinone 6 [cytosol] + NADPH [cytosol] → 2 H+ [extracellular space] + Menaquinol 6 [cytosol] + NADP+ [cytosol]. NDH 1, encoded by k141_38_39 and k141_38_40 and k141_38_41 and k141_38_45 and k141_38_47 and k141_38_48.
Subsystem: Respiratory chain

- H2O + Laminaribiose → 2 D-Glucose in the cytosol. Laminaribiase, encoded by k141_131_287 or k141_38_23.
Subsystem: Laminarine Metabolism

- ATP + (R)-3-Hydroxybutanoate + 2 L-Lysine + 2 NADP+ + 3.5 O2 + Octanoyl-CoA (n-C8:0CoA) + Salicylate + L-Serine → ADP + Carboxymycobactin T (R=8 carbon, final carbon is carboxyl group) + CO2 + CoA + 5 H2O + 2 H+ + 2 NADPH + Phosphate in the cytosol. MCBTS3, encoded by k141_133_19 and k141_133_290 and k141_99_19.
Subsystem: Membrane Metabolism

- H+ + NADPH + 0.5 O2 → H2O + NADP+ in the cytosol. Mehler reaction (EC 1.6.3.2), encoded by k141_36_120.
Subsystem: Photosynthesis

- 2-C-methyl-D-erythritol 4-phosphate + CTP + H+ → 4-(cytidine 5'-diphospho)-2-C-methyl-D-erythritol + Diphosphate in the cytosol. 2-C-methyl-D-erythritol 4-phosphate cytidylyltransferase, encoded by k141_130_7.
Subsystem: Cofactor and Prosthetic Group Biosynthesis, Terpenoid backbone biosynthesis

- H2O + 1D-myo-Inositol 1-phosphate → Myo-Inositol + Phosphate in the cytosol. Myo-inositol 1-phosphatase, encoded by k141_109_55.
- Phosphoenolpyruvate + UDP-N-acetyl-D-glucosamine → Phosphate + UDP-N-acetyl-3-O-(1-carboxyvinyl)-D-glucosamine in the cytosol. UDP-N-acetylglucosamine 1-carboxyvinyltransferase, encoded by k141_131_173.
Subsystem: Cell Wall/Membrane/Envelope Metabolism

- D-Glucose 6-phosphate → 1D-myo-Inositol 1-phosphate in the cytosol. Myo Inositol 1 phosphate synthase (EC 5.5.1.4), encoded by k141_119_42.
Subsystem: Inositol phosphate metabolism

- 2 H+ + 5,10-Methylenetetrahydrofolate + NADPH → 5-Methyltetrahydrofolate + NADP+ in the cytosol. 5, 10 methylenetetrahydrofolate reductase NADPH (EC 1.5.1.20), encoded by k141_125_41 or k141_133_96.
Subsystem: Cofactor biosynthesis: Folate biosynthesis

- H+ + Ammonia ⇌ Ammonium in the cytosol. Ammomnium proton dissociation, spontaneous (no gene).
Subsystem: Other

- ATP + H2O → ADP + H+ + Phosphate in the cytosol. Nucleoside-triphosphatase (ATP) (EC 3.6.1.15, 3.6.1.3, 3.6.1.5, 3.6.1.8, 3.6.3.1, 3.6.3.10, 3.6.3.11, 3.6.3.12, 3.6.3.14, 3.6.3.15, 3.6.3.16, 3.6.3.17, 3.6.3.18, 3.6.3.19, 3.6.3.2, 3.6.3.20, 3.6.3.21, 3.6.3.22, 3.6.3.23, 3.6.3.24, 3.6.3.25, 3.6.3.26, 3.6.3.27, 3.6.3.28, 3.6.3.29, 3.6.3.3, 3.6.3.30, 3.6.3.31, 3.6.3.32, 3.6.3.33, 3.6.3.34, 3.6.3.35, 3.6.3.36, 3.6.3.37, 3.6.3.38, 3.6.3.39, 3.6.3.4, 3.6.3.40, 3.6.3.41, 3.6.3.42, 3.6.3.43, 3.6.3.44, 3.6.3.46, 3.6.3.47, 3.6.3.48, 3.6.3.49, 3.6.3.5, 3.6.3.50, 3.6.3.51, 3.6.3.52, 3.6.3.53, 3.6.3.54, 3.6.3.6, 3.6.3.7, 3.6.3.8, 3.6.3.9, 3.6.4.1, 3.6.4.10, 3.6.4.11, 3.6.4.12, 3.6.4.13, 3.6.4.2, 3.6.4.3, 3.6.4.4, 3.6.4.5, 3.6.4.6, 3.6.4.7, 3.6.4.8, 3.6.4.9), encoded by k141_33_120 or k141_48_189.
- ATP + H2O → ADP + H+ + Phosphate in the cytosol. ATP maintenance requirement (EC 3.6.1.15, 3.6.1.3, 3.6.1.5), no gene assigned.
Subsystem: Biomass and maintenance functions

- Dihydrosirohydrochlorin + NADP+ → H+ + NADPH + Sirohydrochlorin in the cytosol. PC2DHG, encoded by k141_132_116.
Subsystem: Porphyrin and chlorophyll metabolism

- H+ + Lipoamide + Pyruvate → S-Acetyldihydrolipoamide + CO2 in the cytosol. Pyruvate dehydrogenase (lipoamide) (EC 1.2.4.1), encoded by k141_83_68.
- S-Acetyldihydrolipoamide + CoA ⇌ Acetyl-CoA + Dihydrolipoamide in the cytosol. Pyruvate dehydrogenase (dihydrolipoamide) reversible (EC 2.3.1.12, 2.3.1.168), encoded by k141_83_68.
Subsystem: Gluconeogenesis

- H2O + Phenethylamine + Pyrroloquinoline-quinone → Ammonium + Phenylacetaldehyde + Reduced pyrroloquinoline-quinone in the periplasm. Phenethylamine pqq  oxidoreductase  deaminating, no gene assigned.
Subsystem: Aromatic Compounds Degradation, Phenylacetyl CoA Catabolom

- 47 GDP + Polyphosphate 50 → 47 GTP + Inorganic triphosphate in the cytosol. Polyphosphate utilization  GDP dependent, encoded by k141_113_67.
- 47 ATP + Inorganic triphosphate ⇌ 47 ADP + Polyphosphate 50 in the cytosol. Polyphosphate kinase  PolyP synthesis, encoded by k141_113_67.
Subsystem: Inorganic polyphosphates metabolism

- D-4'-Phosphopantothenate + ATP + L-Cysteine → N-((R)-4-Phosphopantothenoyl)-L-cysteine + AMP + H+ + Diphosphate in the cytosol. 4'-Phosphopantothenate:L-cysteine ligase (EC 6.3.2.5), encoded by k141_133_272.
Subsystem: CoA Biosynthesis

- Alpha-D-Ribose 5-phosphate + Uracil → H2O + Pseudouridine 5 phosphate in the cytosol. Pseudouridylate synthase, encoded by k141_132_136 or k141_40_232.
Subsystem: Translation

- O2 + Pyridoxine → Hydrogen peroxide + Pyridoxal in the cytosol. Pyridoxine oxidase (EC 1.1.3.12, 1.4.3.5), encoded by k141_48_25.
- H+ + NADPH + Pyridoxal → NADP+ + Pyridoxine in the cytosol. Pyridoxine:NADP+ 4-oxidoreductase (EC 1.1.1.65), encoded by k141_31_161.
Subsystem: Vitamin B6 metabolism

- 2 Hydrogen peroxide + Pyridoxamine → 2 H2O + Ammonium + 0.5 O2 + Pyridoxal in the cytosol. Pyridoxal oxidase (EC 1.4.3.5), encoded by k141_48_25.
Subsystem: Pyridoxine Metabolism

- H2O + Raffinose → D-Fructose + Melibiose in the cytosol. Raffinose hydrolyzing enzyme (EC 3.2.1.26), encoded by k141_18_85.
Subsystem: Raffinose Metabolism

- H2O + Raffinose → D-Fructose + Melibiose in the periplasm. Raffinose hydrolase (EC 3.2.1.26), encoded by k141_18_85.
Subsystem: Alternate Carbon source

- D-Fructose 6-phosphate + UDPglucose → H+ + Sucrose 6-phosphate + UDP in the cytosol. Sucrose phosphate synthase (EC 2.4.1.14), encoded by k141_36_104.
Subsystem: Glycogen and sucrose metabolism

- Fumarate [extracellular space] + Succinate [cytosol] ⇌ Fumarate [cytosol] + Succinate [extracellular space]. Succinate:fumarate antiporter, encoded by k141_52_51.
Subsystem: FUM transport

- L-Cysteine + 1-deoxy-D-xylulose + L-Tyrosine → 4-Hydroxy-benzyl alcohol + 4-Methyl-5-(2-hydroxyethyl)-thiazole + CO2 + H2O + 2 H+ + Ammonium + Pyruvate in the cytosol. THZSN, encoded by k141_132_130.
Subsystem: Thiamin Biosynthesis

- 2-Oxoglutarate + L-Tryptophan ⇌ L-Glutamate + Indolepyruvate in the cytosol. Tryptophan transaminase (EC 2.6.1.27), encoded by k141_40_322 or k141_83_38.
Subsystem: Tryptophan metabolism

- H2O + UDP-N-acetyl-D-glucosamine ⇌ N-Acetyl-D-mannosamine + H+ + UDP in the cytosol. UDP-N-acetyl-D-glucosamine 2-epimerase (Hydrolysis) (EC 3.2.1.183, 5.1.3.14, 5.1.3.7), encoded by k141_109_152 or k141_113_10 or k141_36_13 or k141_36_5 or k141_37_37.
- UDP-N-acetyl-D-glucosamine ⇌ UDP-N-acetyl-D-galactosamine in the cytosol. UDP-N-acetylglucosamine 4-epimerase (EC 5.1.3.2, 5.1.3.7), encoded by k141_113_10 or k141_132_155 or k141_38_8.
Subsystem: Aminosugar metabolism